One subsystem of Path2Models BMID000000141139, a genome-scale metabolic model of Stenotrophomonas maltophilia (strain R551-3): 10 reactions and 18 genes.
The model assigns no subsystems; reactions are grouped by the KEGG pathway of their KEGG reaction, so a group may be only a fragment of its pathway. Arrows are two-way because the pipeline did not curate directions.

- (6R)-5,10-methylenetetrahydrofolate + H2O + glycine <-> L-serine + (6S)-5,6,7,8-tetrahydrofolate in the intracellular. 5,10-Methylenetetrahydrofolate:glycine hydroxymethyltransferase (EC 2.1.2.1), encoded by Smal_0573 or Smal_3073 or MetaCyc_GH1H_585_MONOMER.
- H2O + gamma-Glutamyl-beta-cyanoalanine <-> H(+) + 3-cyano-L-alaninate + L-glutamate in the intracellular. (5-Glutamyl)-peptide:amino-acid 5-glutamyltransferase (EC 2.3.2.2), encoded by Smal_1553 or Smal_3327.
- H2O + gamma-glutamyl-beta-aminopropiononitrile <-> β-aminopropionitrile + L-glutamate in the intracellular. gamma-Glutamyl-beta-aminopropiononitrile amidohydrolase (EC 2.3.2.2), encoded by Smal_1553 or Smal_3327.
- H2O + linamarin <-> beta-D-glucose + 2-hydroxy-2-methylpropanenitrile in the intracellular. RXN-5341.c (EC 3.2.1.21), encoded by Smal_0331 or Smal_2371 or MetaCyc_GH1H_2425_MONOMER.
- beta-D-glucose + (2R)-2-hydroxy-2-methylbutanenitrile <-> lotaustralin + H2O in the intracellular. RXN-9674.c (EC 3.2.1.21), encoded by Smal_0331 or Smal_2371 or MetaCyc_GH1H_2425_MONOMER.
- H2O + dhurrin <-> beta-D-glucose + (S)-4-hydroxymandelonitrile in the intracellular. RXN-9588.c (EC 3.2.1.-, 3.2.1.21), encoded by Smal_0331 or Smal_2371.
- H2O + (R)-amygdalin <-> (R)-prunasin + D-glucopyranose in the intracellular. amygdalin beta-glucosidase (EC 3.2.1.117, 3.2.1.21), encoded by Smal_0331 or Smal_2371.
- H2O + (R)-prunasin <-> mandelonitrile + D-glucopyranose in the intracellular. (R)-Prunasin beta-D-glucohydrolase (EC 3.2.1.118, 3.2.1.21), encoded by Smal_0331 or Smal_2371.
- NH4(+) + L-aspartate(1-) <-> L-asparagine zwitterion + H2O in the intracellular. L-Asparagine amidohydrolase (EC 3.5.1.1, 3.5.1.38, 3.5.5.4), encoded by Smal_0713 or Smal_0474 or Smal_1280 or Smal_2051 or Smal_2639 or MetaCyc_GH1H_726_MONOMER.
- H(+) + diphosphate(3-) + AMP + L-asparagine zwitterion <-> NH4(+) + ATP + L-aspartate(1-) in the intracellular. L-aspartate:ammonia ligase (AMP-forming) (EC 6.3.1.1, 6.3.5.4), encoded by Smal_0474 or Smal_0713 or Smal_1280 or Smal_2051 or Smal_2639 or MetaCyc_GH1H_2105_MONOMER or MetaCyc_GH1H_486_MONOMER or MetaCyc_GH1H_1314_MONOMER or MetaCyc_GH1H_2700_MONOMER.

Subsystem: Cyanoamino acid metabolism